One subsystem of 1218173.9 (emmamglass/ProbioticsAndWomensHealth), a genome-scale metabolic model of Alkalihalobacillus alcalophilus ATCC 27647 = CGMCC 1.3604: 8 reactions and 11 genes.
The model file names no subsystems; reactions are grouped by the subsystem or pathway that their identifiers have in BiGG, VMH, KEGG or MetaCyc, so a group may be only a fragment of its pathway.
Identifiers like bpf:BpOF4_03360 are KEGG genes, often of other species, which seem to stand in for this genome's matching genes.

1. Isocitrate Dehydrogenase (Nadp+), EC 1.1.1.42
   NADP + Isocitrate => NADPH + CO2 + 2-Oxoglutarate  (cytosol)
   Genes: bpf:BpOF4_03360

2. (5-Glutamyl)-peptide:amino-acid 5-glutamyltransferase, EC 2.3.2.2
   R-S-Glutathione + H2O <=> R-S-Cysteinylglycine + L-Glutamate  (cytosol)
   Genes: aqt:FN924_09445 or bpf:BpOF4_10555

3. Glutathione Gamma-Glutamylaminopeptidase, EC 2.3.2.2, 3.4.19.13
   H2O + GSH <=> L-Glutamate + Cys-Gly  (cytosol)
   Genes: aqt:FN924_09445 or bpf:BpOF4_10555

4. L-cysteinylglycine dipeptidase, EC 3.4.11.1, 3.4.11.2, 3.4.11.23
   Cys-Gly + H2O <=> L-Cysteine + Glycine  (cytosol)
   Genes: dys:G7050_13215 or bpf:BpOF4_04760

5. Cytosol Aminopeptidase, EC 3.4.11.1, 3.4.11.2, 3.4.11.23
   R-S-Cysteinylglycine + H2O <=> Glycine + R-S-Alanine  (cytosol)
   Genes: dys:G7050_13215 or bpf:BpOF4_04760

6. Glutathione:L-Amino-Acid 5-Glutamyltransferase, EC 2.3.2.2
   L-Amino acid + GSH <=> (5-L-Glutamyl)-L-amino acid + Cys-Gly  (cytosol)
   Genes: aqt:FN924_09445 or bpf:BpOF4_10555

7. GLUTATHIONE PEROXIDASE 6, EC 1.11.1.9
   H2O2 + 2 GSH => 2 H2O + Oxidized glutathione  (cytosol)
   Genes: bpf:BpOF4_10360 or ial:IALB_2858 or vin:AKJ08_3266

8. S-adenosylmethioninamine:cadaverine 3-aminopropyltransferase, EC 2.5.1.16
   Cadaverine + S-Adenosylmethioninamine <=> Aminopropylcadaverine + H+ + 5-Methylthioadenosine  (cytosol)
   Genes: chy:CHY_1240 or mse:Msed_2253 or bpf:BpOF4_07125

Subsystem: Glutathione metabolism